AGORA2 Streptococcus pneumoniae 2070109: Squalene and cholesterol synthesis
Organism: Streptococcus pneumoniae 2070109
5 reactions and 5 genes.

- CoA + H+ + Hydroxymethylglutaryl-CoA <=> Acetoacetyl-CoA + Acetyl-CoA + H2O in the cytosol. Hydroxymethylglutaryl CoA synthase (EC 2.3.3.10), encoded by AMCSP04_RS10540.
- ATP + (R)-mevalonate => (R)-5-phosphonatomevalonate(3-) + ADP + H+ in the cytosol. Mevalonate Kinase (ATP) Cytosol, encoded by AMCSP04_RS04815.
- (R)-5-phosphonatomevalonate(3-) + ATP => (R)-5-Diphosphomevalonate + ADP in the cytosol. Phosphomevalonate Kinase, Cytosol, encoded by AMCSP04_RS04825.
- (R)-5-Diphosphomevalonate + ATP => ADP + CO2 + Isopentenyl diphosphate + phosphate in the cytosol. Diphosphomevalonate Decarboxylase, Cytosol, encoded by AMCSP04_RS04820.
- Isopentenyl diphosphate <=> Dimethylallyl diphosphate in the cytosol. Isopentenyl-Diphosphate D-Isomerase (EC 5.3.3.2), encoded by AMCSP04_RS04830.